# Cardiolipin Biosynthesis CL(10:0/10:0/25:1(11Z)/27:1(9Z)) (PW003735)

Organism: Saccharomyces cerevisiae S288C
Source: YMDB

## Proteins
Probable 1-acyl-sn-glycerol-3-phosphate acyltransferase (SLC1, YDL052C, P33333); Glycerol-3-phosphate O-acyltransferase 1 (GPT1, YBL011W, P32784); Glycerol-3-phosphate O-acyltransferase 2 (GPT2, YKR067W, P36148); Lysophospholipid acyltransferase (ALE1, YOR175C, Q08548); CDP-diacylglycerol--glycerol-3-phosphate 3-phosphatidyltransferase (PGS1, YCL004W, P25578); Phosphatidate cytidylyltransferase (CDS1, YBR029C, P38221); Cardiolipin synthase (CRD1, YDL142C, Q07560); Lipase 5 (TGL5, YOR081C, Q12043); Lipase 4 (TGL4, YKR089C, P36165); Phosphatidylglycerophosphatase GEP4, mitochondrial (GEP4, YHR100C, P38812); Taz1p (N1NWI7); Cld1p (N1P9W4); Mitochondrial distribution and morphology protein 35 (MDM35, YKL053C-A, O60200); Mitochondrial distribution and morphology protein 10 (MDM10, YAL010C, P18409); Maintenance of mitochondrial morphology protein 1 (MMM1, YLL006W, P41800); Mitochondrial distribution and morphology protein 34 (MDM34, YGL219C, P53083); Phosphatidate cytidylyltransferase, mitochondrial (TAM41, YGR046W, P53230); Protein UPS1, mitochondrial (UPS1, YLR193C, Q05776); Lysophosphatidic acid:oleoyl-CoA acyltransferase 1 (LOA1, YPR139C, Q06508); Mitochondrial distribution and morphology protein 12 (MDM12, YOL009C, Q92328)

## Metabolites
Coenzyme A; Glycerol 3-phosphate; Pyrophosphate; LPA(16:0/0:0); Cytidine triphosphate; Palmityl-CoA; Dihydroxyacetone phosphate; Cytidine monophosphate; NADPH; NADP; hexadec-2-enoyl-CoA; palmitoyl-CoA; hydron; water; phosphate; PA(16:0/16:1(9Z)); CL(10:0/10:0/25:1(11Z)/27:1(9Z)); 1-MLCL(0:0/16:0/16:0/16:0); 2-MLCL(16:0/16:0/16:0/0:0); CDP-DG(10:0/10:0); CDP-DG(25:1(11Z)/27:1(9Z)); PA(10:0/10:0); Glycerone phosphate; PG(10:0/10:0); PGP(10:0/10:0)

## Reactions of these enzymes among the pathway's metabolites
1. PA(10:0/10:0) + Hydrogen Ion + Cytidine triphosphate => Pyrophosphate + CDP-DG(10:0/10:0); enzyme: Phosphatidate cytidylyltransferase (CDS1), Phosphatidate cytidylyltransferase, mitochondrial (TAM41)
2. CDP-DG(10:0/10:0) + Glycerol 3-phosphate => PGP(10:0/10:0) + hydron + Cytidine monophosphate; enzyme: CDP-diacylglycerol--glycerol-3-phosphate 3-phosphatidyltransferase (PGS1)
3. PGP(10:0/10:0) + water => phosphate + PG(10:0/10:0); enzyme: Phosphatidylglycerophosphatase GEP4, mitochondrial (GEP4)
4. PG(10:0/10:0) + CDP-DG(25:1(11Z)/27:1(9Z)) => Cytidine monophosphate + Hydrogen Ion + CL(10:0/10:0/25:1(11Z)/27:1(9Z)); enzyme: Cardiolipin synthase (CRD1)
5. CL(10:0/10:0/25:1(11Z)/27:1(9Z)) => 1-MLCL(0:0/16:0/16:0/16:0); enzyme: Cld1p (N1P9W4)
6. 2-MLCL(16:0/16:0/16:0/0:0) => CL(10:0/10:0/25:1(11Z)/27:1(9Z)); enzyme: Taz1p (N1NWI7)